# Cardiolipin Biosynthesis CL(i-14:0/a-13:0/a-15:0/i-12:0) (SMP0060872, PW061822)

Organism: Homo sapiens
Category: Disease

## Steps
1. NADH + Dihydroxyacetone phosphate + Hydrogen Ion => NAD + Glycerol 3-phosphate; enzyme: Glycerol-3-phosphate dehydrogenase [NAD(+)], cytoplasmic (GPD1)
2. Isotetradecanoyl-CoA + Glycerol 3-phosphate => Coenzyme A + LPA(i-14:0/0:0); enzyme: Glycerol-3-phosphate acyltransferase 1, mitochondrial (GPAM)
3. LPA(i-14:0/0:0) + Anteisotridecanoyl-CoA => Coenzyme A + PA(i-14:0/a-13:0); enzyme: 1-acyl-sn-glycerol-3-phosphate acyltransferase epsilon (AGPAT5)
4. Cytidine triphosphate + PA(i-14:0/a-13:0) => CDP-DG(i-14:0/a-13:0) + Pyrophosphate; enzyme: Phosphatidate cytidylyltransferase 2 (CDS2); EC 2.7.7.41
5. CDP-DG(i-14:0/a-13:0) + Glycerol 3-phosphate => Cytidine monophosphate + PGP(i-14:0/a-13:0); enzyme: CDP-diacylglycerol--glycerol-3-phosphate 3-phosphatidyltransferase, mitochondrial (PGS1); EC 2.7.8.5
6. Water + PGP(i-14:0/a-13:0) => PG(i-14:0/a-13:0) + Phosphate; enzyme: Phosphatidylglycerophosphatase and protein-tyrosine phosphatase 1 (PTPMT1)
7. CDP-DG(a-15:0/i-12:0) + PG(i-14:0/a-13:0) => Cytidine monophosphate + CL(i-14:0/a-13:0/a-15:0/i-12:0); enzyme: Cardiolipin synthase (CRLS1)

## Linked pathways
Glycolysis via Dihydroxyacetone phosphate

## Proteins
Phosphatidate cytidylyltransferase 2 (CDS2, O95674); Cardiolipin synthase (CRLS1, Q9UJA2); CDP-diacylglycerol--glycerol-3-phosphate 3-phosphatidyltransferase, mitochondrial (PGS1, Q32NB8); Glycerol-3-phosphate acyltransferase 1, mitochondrial (GPAM, Q9HCL2); Glycerol-3-phosphate dehydrogenase [NAD(+)], cytoplasmic (GPD1, P21695); Phosphatidylglycerophosphatase and protein-tyrosine phosphatase 1 (PTPMT1, Q8WUK0); 1-acyl-sn-glycerol-3-phosphate acyltransferase epsilon (AGPAT5, Q9NUQ2)

## Metabolites
Anteisotridecanoyl-CoA; CDP-DG(a-15:0/i-12:0); CDP-DG(i-14:0/a-13:0); CL(i-14:0/a-13:0/a-15:0/i-12:0); Coenzyme A; Cytidine monophosphate; Cytidine triphosphate; Dihydroxyacetone phosphate; Glycerol 3-phosphate; Hydrogen Ion; Isotetradecanoyl-CoA; LPA(i-14:0/0:0); NAD; NADH; PA(i-14:0/a-13:0); PG(i-14:0/a-13:0); PGP(i-14:0/a-13:0); Phosphate; Pyrophosphate; Water

## Description
Cardiolipin (CL) is an important component of the inner mitochondrial membrane where it constitutes about 20% of the total lipid composition. It is essential for the optimal function of numerous enzymes that are involved in mitochondrial energy metabolism. (Wikipedia) Cardiolipin biosynthesis occurs mainly in the mitochondria, but there also exists an alternative synthesis route for CDP-diacylglycerol that takes place in the endoplasmic reticulum. This second route may supplement this pathway. All membrane-localized enzymes are coloured dark green in the image. First, dihydroxyacetone phosphate (or glycerone phosphate) from glycolysis is used by the cytosolic enzyme glycerol-3-phosphate dehydrogenase [NAD(+)] to synthesize sn-glycerol 3-phosphate. Second, the mitochondrial outer membrane enzyme glycerol-3-phosphate acyltransferase esterifies an acyl-group to the sn-1 position of sn-glycerol 3-phosphate to form 1-acyl-sn-glycerol 3-phosphate (lysophosphatidic acid or LPA). Third, the enzyme 1-acyl-sn-glycerol-3-phosphate acyltransferase converts LPA into phosphatidic acid (PA or 1,2-diacyl-sn-glycerol 3-phosphate) by esterifying an acyl-group to the sn-2 position of the glycerol backbone. PA is then transferred to the inner mitochondrial membrane to continue cardiolipin synthesis. Fourth, magnesium-dependent phosphatidate cytidylyltransferase catalyzes the conversion of PA into CDP-diacylglycerol. Fifth, CDP-diacylglycerol--glycerol-3-phosphate 3-phosphatidyltransferase synthesizes phosphatidylglycerophosphate (PGP). Sixth, phosphatidylglycerophosphatase and protein-tyrosine phosphatase dephosphorylates PGP to form phosphatidylglycerol (PG). Last, cardiolipin synthase catalyzes the synthesis of cardiolipin by transferring a phosphatidyl group from a second CDP-diacylglycerol to PG. It requires a divalent metal cation cofactor. Newly synthesized cardiolipins undergo remodeling, a process carried out by the enzyme tafazzin. A mutated tafazzin gene disrupts this post-synthetic remodeling and causes Barth syndrome (BTHS), an X-linked human disease (PMID: 16973164). BTHS patients seem to lack acyl specificity and consequently, many potential cardiolipin species can exist (PMID: 16226238).

## References
PMID 16678169, PMID 21173190, PMID 22409430, PMID 18238778, PMID 16460752, PMID 24549054, PMID 7772607, PMID 14702039, PMID 17974005